One subsystem of blankName (saracardoso/Metabolic_Models), a genome-scale metabolic model of Homo sapiens: 4034 reactions and 586 genes (part 13 of 20).

reaction | equation | compartment | EC | gene rule | PMID
MAR09716 | deoxycholoyl-CoA [endoplasmic reticulum] <=> deoxycholoyl-CoA [cytosol] | several | - | - | -
MAR09724 | phosphatidate-LD-PC pool [endoplasmic reticulum] => phosphatidate-LD-PC pool [cytosol] | several | - | - | - Closed in the default model.
MAR09732 | glycophosphatidylinositol-(GPI)-anchored-protein-precursor [endoplasmic reticulum] <=> glycophosphatidylinositol-(GPI)-anchored-protein-precursor [cytosol] | several | - | - | -
MAR09731 | glycophosphatidylinositol-(GPI)-anchored-protein-precursor [cytosol] <=> glycophosphatidylinositol-(GPI)-anchored-protein-precursor [extracellular] | several | - | - | -
10-Formyltetrahydrofolate Mitochondrial Transport via Diffusion | 10-formyl-THF [cytosol] => 10-formyl-THF [mitochondria] | several | - | - | 11375437 Closed in the default model.
5-Hydroxy-L-Tryptophan Secretion via Secretory Vesicle (ATP Driven) | 5-hydroxy-L-tryptophan [cytosol] + ATP [cytosol] + H2O [cytosol] => 5-hydroxy-L-tryptophan [extracellular] + ADP [cytosol] + H+ [cytosol] + Pi [cytosol] | several | 1.13.11.52 | SLC18A1 or SLC18A2 | 12827358, 15383652 Closed in the default model.
Cholesterol Precursor Intracellular Transport | provitamin D3 [endoplasmic reticulum] => provitamin D3 [cytosol] | several | - | - | - Closed in the default model.
Transport of Cholesta-5, 7-Dien-3Beta-Ol, Active Transport | ATP [cytosol] + H2O [cytosol] + provitamin D3 [cytosol] => ADP [cytosol] + H+ [cytosol] + Pi [cytosol] + provitamin D3 [extracellular] | several | 3.1.1.4 | - | - Closed in the default model.
Transport of Cholesta-5, 7-Dien-3Beta-Ol, Diffusion | provitamin D3 [cytosol] <=> provitamin D3 [extracellular] | several | 3.1.1.4 | - | -
Acetyl Coenzyme A Transport | acetyl-CoA [cytosol] <=> acetyl-CoA [endoplasmic reticulum] | several | - | SLC33A1 | -
Fatty Acid Intracellular Transport | (7Z,10Z,13Z,16Z)-docosatetraenoyl-CoA [cytosol] <=> (7Z,10Z,13Z,16Z)-docosatetraenoyl-CoA [peroxisome] | several | - | - | -
Adrenaline Secretion via Secretory Vesicle (ATP Driven) | adrenaline [cytosol] + ATP [cytosol] + H2O [cytosol] => ADP [cytosol] + adrenaline [extracellular] + H+ [cytosol] + Pi [cytosol] | several | - | SLC18A1 or SLC18A2 | 12827358, 15383652 Closed in the default model.
V-Type ATPase, H+ Transporting, Lysosomal | ATP [cytosol] + H2O [cytosol] => ADP [cytosol] + H+ [lysosome] + Pi [cytosol] | several | 3.6.3.14 | ((ATP6V0A4 and ATP6V0E1 and ATP6V0B and ATP6V0D2 and ATP6V0C) or (ATP6V0E1 and ATP6V0B and ATP6V0D2 and ATP6V0A2 and ATP6V0C) or (ATP6V0A4 and ATP6V0E1 and ATP6V0B and ATP6V0D1 and ATP6V0C) or (ATP6V0A1 and ATP6V0E1 and ATP6V0B and ATP6V0D2 and ATP6V0C) or (ATP6V0A1 and ATP6V0E1 and ATP6V0B and ATP6V0D1 and ATP6V0C) or (TCIRG1 and ATP6V0E1 and ATP6V0B and ATP6V0D1 and ATP6V0C) or (ATP6V0E1 and ATP6V0B and ATP6V0D1 and ATP6V0A2 and ATP6V0C) or (TCIRG1 and ATP6V0E1 and ATP6V0B and ATP6V0D2 and ATP6V0C)) and ((ATP6V1H and ATP6V1D and ATP6V1A and ATP6V1F and ATP6V1G1 and ATP6V1B2 and ATP6V1C1 and ATP6V1E2) or (ATP6V1H and ATP6V1D and ATP6V1A and ATP6V1B1 and ATP6V1F and ATP6V1G1 and ATP6V1C1 and ATP6V1E2) or (ATP6V1H and ATP6V1D and ATP6V1A and ATP6V1F and ATP6V1G1 and ATP6V1C2 and ATP6V1B2 and ATP6V1E2) or (ATP6V1H and ATP6V1D and ATP6V1A and ATP6V1F and ATP6V1E1 and ATP6V1G1 and ATP6V1B2 and ATP6V1C1) or (ATP6V1H and ATP6V1D and ATP6V1A and ATP6V1B1 and ATP6V1F and ATP6V1E1 and ATP6V1G1 and ATP6V1C1) or (ATP6V1H and ATP6V1D and ATP6V1A and ATP6V1F and ATP6V1B2 and ATP6V1C1 and ATP6V1G2 and ATP6V1E2) or (ATP6V1H and ATP6V1D and ATP6V1A and ATP6V1F and ATP6V1C2 and ATP6V1B2 and ATP6V1G2 and ATP6V1E2) or (ATP6V1H and ATP6V1D and ATP6V1A and ATP6V1F and ATP6V1E1 and ATP6V1B2 and ATP6V1C1 and ATP6V1G2) or (ATP6V1H and ATP6V1D and ATP6V1A and ATP6V1B1 and ATP6V1F and ATP6V1E1 and ATP6V1G3 and ATP6V1C1) or (ATP6V1H and ATP6V1D and ATP6V1A and ATP6V1F and ATP6V1C2 and ATP6V1B2 and ATP6V1G3 and ATP6V1E2) or (ATP6V1H and ATP6V1D and ATP6V1A and ATP6V1B1 and ATP6V1F and ATP6V1E1 and ATP6V1C2 and ATP6V1G2) or (ATP6V1H and ATP6V1D and ATP6V1A and ATP6V1B1 and ATP6V1F and ATP6V1C2 and ATP6V1G2 and ATP6V1E2) or (ATP6V1H and ATP6V1D and ATP6V1A and ATP6V1B1 and ATP6V1F and ATP6V1E1 and ATP6V1C1 and ATP6V1G2) or (ATP6V1H and ATP6V1D and ATP6V1A and ATP6V1F and ATP6V1B2 and ATP6V1G3 and ATP6V1C1 and ATP6V1E2) or (ATP6V1H and ATP6V1D and ATP6V1A and ATP6V1F and ATP6V1E1 and ATP6V1B2 and ATP6V1G3 and ATP6V1C1) or (ATP6V1H and ATP6V1D and ATP6V1A and ATP6V1B1 and ATP6V1F and ATP6V1C1 and ATP6V1G2 and ATP6V1E2) or (ATP6V1H and ATP6V1D and ATP6V1A and ATP6V1B1 and ATP6V1F and ATP6V1G3 and ATP6V1C1 and ATP6V1E2) or (ATP6V1H and ATP6V1D and ATP6V1A and ATP6V1F and ATP6V1E1 and ATP6V1C2 and ATP6V1B2 and ATP6V1G3) or (ATP6V1H and ATP6V1D and ATP6V1A and ATP6V1F and ATP6V1E1 and ATP6V1C2 and ATP6V1B2 and ATP6V1G2) or (ATP6V1H and ATP6V1D and ATP6V1A and ATP6V1B1 and ATP6V1F and ATP6V1E1 and ATP6V1C2 and ATP6V1G3) or (ATP6V1H and ATP6V1D and ATP6V1A and ATP6V1B1 and ATP6V1F and ATP6V1C2 and ATP6V1G3 and ATP6V1E2) or (ATP6V1H and ATP6V1D and ATP6V1A and ATP6V1B1 and ATP6V1F and ATP6V1G1 and ATP6V1C2 and ATP6V1E2) or (ATP6V1H and ATP6V1D and ATP6V1A and ATP6V1B1 and ATP6V1F and ATP6V1E1 and ATP6V1G1 and ATP6V1C2) or (ATP6V1H and ATP6V1D and ATP6V1A and ATP6V1F and ATP6V1E1 and ATP6V1G1 and ATP6V1C2 and ATP6V1B2)) | 10224039, 12628346
Benzoate Transport (Diffusion) | benzoate [extracellular] <=> benzoate [cytosol] | several | 3.5.1.6 | - | -
Benzene Transporter, Endoplasmic Reticulum | benzoate [cytosol] <=> benzoate [endoplasmic reticulum] | several | - | - | -
Intracellular Transport of Benzoate | benzoate [cytosol] => benzoate [mitochondria] | several | - | - | - Closed in the default model.
Intracellular Transport | CDP-diacylglycerol-LD-PI pool [cytosol] <=> CDP-diacylglycerol-LD-PI pool [mitochondria] | several | 1.1.1.197 | - | -
Fatty Acid Intracellular Transport | (7Z,10Z,13Z,16Z,19Z)-docosapentaenoyl-CoA [cytosol] => (7Z,10Z,13Z,16Z,19Z)-docosapentaenoyl-CoA [peroxisome] | several | - | - | - Closed in the default model.
Crmp Hs Transport | ceramide-1P pool [cytosol] => ceramide-1P pool [extracellular] | several | 2.7.7.15 | - | 15585321 Closed in the default model.
Carnitine Transport Peroxisome to Mitochondria | 4,8-dimethylnonanoylcarnitine [peroxisome] => 4,8-dimethylnonanoylcarnitine [mitochondria] | several | - | - | 12814641, 15464416 Closed in the default model.
Bile Acid Intracellular Transport | glycochenodeoxycholate [peroxisome] <=> glycochenodeoxycholate [cytosol] | several | 1.14.19.1 | - | -
MAR01859 | glycochenodeoxycholate [cytosol] + lepidimoide [cytosol] => glycochenodeoxycholate [extracellular] + lepidimoide [extracellular] | several | - | - | - Closed in the default model.
Bile Acid Intracellular Transport | glycochenodeoxycholate [extracellular] <=> glycochenodeoxycholate [cytosol] | several | 1.14.19.1 | - | -
Dihydrofolate Reversible Mitochondrial Transport | dihydrofolate [cytosol] => dihydrofolate [mitochondria] | several | 2.8.2.2 | - | 11375437 Closed in the default model.
Lipid, Flip-Flop Intracellular Transport | farnesyl-PP [peroxisome] => farnesyl-PP [cytosol] | several | 6.3.2.17 | - | 12840657 Closed in the default model.
Transport of Farnesyl Diphosphate into the Endoplasmic Reticulum | farnesyl-PP [cytosol] <=> farnesyl-PP [endoplasmic reticulum] | several | - | - | -
Lipid, Flip-Flop Intracellular Transport | farnesyl-PP [peroxisome] <=> farnesyl-PP [endoplasmic reticulum] | several | 6.3.2.17 | - | 12121718, 12840657, 14713247
Blood Group Intracellular Transport | Ley Glycolipid [extracellular] => Ley Glycolipid [cytosol] | several | - | - | - Closed in the default model.
Blood Group Intracellular Transport | Ley Glycolipid [Golgi apparatus] => Ley Glycolipid [cytosol] | several | - | - | - Closed in the default model.
Blood Group Intracellular Transport | Leb Glycolipid [extracellular] => Leb Glycolipid [cytosol] | several | - | - | - Closed in the default model.
Blood Group Intracellular Transport | Leb Glycolipid [Golgi apparatus] => Leb Glycolipid [cytosol] | several | 3.2.1.51 | - | - Closed in the default model.
Transport of Galactosyl Glucosyl Ceramide | Galactosyl Glucosyl Ceramide [cytosol] <=> Galactosyl Glucosyl Ceramide [Golgi apparatus] | several | 3.2.1.23 | - | -
Transport of Galactosyl Glucosyl Ceramide | Galactosyl Glucosyl Ceramide [cytosol] <=> Galactosyl Glucosyl Ceramide [lysosome] | several | 3.2.1.23 | - | -
Bile Acid Intracellular Transport | glycocholate [peroxisome] => glycocholate [cytosol] | several | - | - | - Closed in the default model.
MAR01852 | glycocholate [cytosol] + lepidimoide [cytosol] => glycocholate [extracellular] + lepidimoide [extracellular] | several | - | SLC10A1 | 15975683 Closed in the default model.
MAR08879 | glycocholate [extracellular] + HCO3- [cytosol] => glycocholate [cytosol] + HCO3- [extracellular] | several | - | SLCO1A2 or SLCO1B3 or SLCO1B1 | - Closed in the default model.
Bile Acid Intracellular Transport | glycocholate [extracellular] <=> glycocholate [cytosol] | several | 2.4.1.88 | - | -
Transport of Guanosine-5'-Diphosphate | GDP [cytosol] <=> GDP [Golgi apparatus] | several | 2.1.2.10 | - | -
Secretion of L-Glycerate | (S)-Glycerate [cytosol] => (S)-Glycerate [extracellular] | several | 1.2.3.5 | - | 9604805
Transport of Trans-Hexadec-2-Enoyl Coenzyme A | (2E)-hexadecenoyl-CoA [cytosol] => (2E)-hexadecenoyl-CoA [peroxisome] | several | - | - | - Closed in the default model.
H+/K+ Gastric/Non-Gastric P-ATPase And ABC ATPase | ATP [cytosol] + H2O [cytosol] + K+ [extracellular] => ADP [cytosol] + H+ [extracellular] + K+ [cytosol] + Pi [cytosol] | several | 3.6.3.10 | ATP4A and ATP4B | 2160952, 7900835 Closed in the default model.
Hydroxymethylglutaryl Coenzyme A Reversible Peroxisomal Transport | HMG-CoA [cytosol] => HMG-CoA [peroxisome] | several | - | - | 14713247 Closed in the default model.
H Transporter, Endoplasmic Reticulum | H+ [cytosol] => H+ [endoplasmic reticulum] | several | - | - | - Closed in the default model.
H Transporter, Peroxisome | H+ [cytosol] => H+ [peroxisome] | several | - | - | - Closed in the default model.
Lactose Transport from Golgi to Extracellular (Via Vesicle) | lactose [Golgi apparatus] => lactose [extracellular] | several | 1.14.13.9 | - | - Closed in the default model.
Transport of Lipoate  via Sodium Symport | ATP [cytosol] + H2O [cytosol] + lipoic acid [extracellular] + Na+ [extracellular] => ADP [cytosol] + H+ [cytosol] + lipoic acid [cytosol] + Na+ [cytosol] + Pi [cytosol] | several | - | SLC5A6 | 10329687, 10334869, 12646417, 15561972, 9516450
Lysophosphatidylcholine Transport | 2-lysolecithin pool [extracellular] => 2-lysolecithin pool [cytosol] | several | - | - | 9430701 Closed in the default model.
Monoacylglycerol 2 Transport | 1-acylglycerol-3P pool [extracellular] <=> 1-acylglycerol-3P pool [cytosol] | several | 1.2.1.5 | - | 10344773
Sodium Transport (Uniport) | Na+ [extracellular] => Na+ [cytosol] | several | - | SLC5A1 or SLC5A5 or SLC5A3 | 10893432, 11024018, 11034615, 12679487, 12748858, 1372904, 15546855, 2490366, 7537337, 7789985, 8063771, 8559252, 8806637, 9341168 Closed in the default model.
Sodium/Ammonium Proton Antiporter | Na+ [cytosol] + NH4+ [extracellular] => Na+ [extracellular] + NH4+ [cytosol] | several | - | SLC9A3 or SLC9A1 or SLC9A2 | 10444453, 12845533, 2536298, 2581505, 7631746, 8199403, 8595899 Closed in the default model.
Transport of Ammonium ion via Proton Antiport | H+ [extracellular] + NH4+ [cytosol] => H+ [cytosol] + NH4+ [extracellular] | several | 2.7.4.6 | RHAG or RHBG | 10444453, 11024028, 12920597, 1417776, 14966114, 15284342, 8595899 Closed in the default model.
Fatty Acid Intracellular Transport | octanoyl-CoA [cytosol] => octanoyl-CoA [peroxisome] | several | - | - | - Closed in the default model.
Oxalate Transport Out of Peroxisome | oxalate [peroxisome] => oxalate [cytosol] | several | 4.1.1.23 | - | 15240345 Closed in the default model.
Phosphatidate Transport, Nuclear | phosphatidate-LD-TAG pool [cytosol] <=> phosphatidate-LD-TAG pool [nucleus] | several | - | - | -
Phosphatidylcholine Flippase | ATP [cytosol] + H2O [cytosol] + PC-LD pool [mitochondria] => ADP [cytosol] + H+ [cytosol] + PC-LD pool [cytosol] + Pi [cytosol] | several | 3.6.3.1 | ATP10A | 10856717, 11353404
MAR00476 | ATP [cytosol] + H2O [cytosol] + PC-LD pool [cytosol] => ADP [cytosol] + H+ [cytosol] + PC-LD pool [extracellular] + Pi [cytosol] | several | - | ABCB4 or ABCA1 | 16858612 Closed in the default model.
MAR00734 | PC-LD pool [cytosol] <=> PC-LD pool [Golgi apparatus] | several | - | - | -
Transport of Phosphatidylcholine | PC-LD pool [cytosol] => PC-LD pool [extracellular] | several | - | - | - Closed in the default model.
Phosphatidylcholine Scramblase | PC-LD pool [cytosol] <=> PC-LD pool [nucleus] | several | - | - | -
Fatty Acid Transport via Diffusion | Phytanate [extracellular] <=> Phytanate [cytosol] | several | 1.14.99.1 | - | -
Phosphate Transport, Endoplasmic Reticulum | Pi [endoplasmic reticulum] <=> Pi [cytosol] | several | - | SLC37A4 | 11879177
Phosphate Transporter, Peroxisome | Pi [cytosol] <=> Pi [peroxisome] | several | 2.4.1.198 | - | -
Transport of Pristanal, Peroxisomal | 2(S)-pristanal [peroxisome] <=> 2(S)-pristanal [cytosol] | several | - | - | -
Transport of Pristanic Acid, Peroxisomal | pristanic acid [peroxisome] => pristanic acid [cytosol] | several | 1.13.11.27 | - | - Closed in the default model.
Transport (ATP-Dependent) into Extracellular Space | ATP [cytosol] + H2O [cytosol] + pristanic acid [cytosol] => ADP [cytosol] + H+ [cytosol] + Pi [cytosol] + pristanic acid [extracellular] | several | - | - | 9831619, 5555776, 23104810
Fatty Acid Retinol Efflux | retinyl-ester [cytosol] => retinyl-ester [extracellular] | several | - | - | 1503811
Fatty Acid Retinol Efflux (9-Cis) | Fatty Acid 9-Cis-Retinol [cytosol] => Fatty Acid 9-Cis-Retinol [extracellular] | several | - | - | 1503811 Closed in the default model.
Ser/Thr Transport (from Golgi to Lysosome) | Protein-Linked Serine Or Threonine Residue (O-Glycosylation Site) [Golgi apparatus] <=> Protein-Linked Serine Or Threonine Residue (O-Glycosylation Site) [lysosome] | several | - | - | 10811962, 11161786
Bile Acid Intracellular Transport | taurocholate [peroxisome] => taurocholate [cytosol] | several | 3.2.1.26 | - | - Closed in the default model.
Bile Acid Intracellular Transport | taurochenodeoxycholate [peroxisome] => taurochenodeoxycholate [cytosol] | several | - | - | - Closed in the default model.
Thiamine Diphosphate Transport in via Anion Antiport, Mitochondria | 2 H2O [mitochondria] + thiamin-PP [cytosol] => 2 H2O [cytosol] + thiamin-PP [mitochondria] | several | - | - | 12014993
Thiamine Triphosphate Transport in via Anion Antiport | 3 H2O [extracellular] + thiamin-PPP [cytosol] => 3 H2O [cytosol] + thiamin-PPP [extracellular] | several | - | SLC19A1 | 10542220, 14770311
Fatty Acid Intracellular Transport | (5Z,8Z,11Z,14Z,17Z)-eicosapentaenoyl-CoA [cytosol] <=> (5Z,8Z,11Z,14Z,17Z)-eicosapentaenoyl-CoA [peroxisome] | several | - | - | -
27 Hydroxy Cholesterol Transport | 26-hydroxycholesterol [endoplasmic reticulum] => 26-hydroxycholesterol [mitochondria] | several | - | - | - Closed in the default model.
Transport of 26-Hydroxycholesterol, Intracellular | 26-hydroxycholesterol [mitochondria] => 26-hydroxycholesterol [cytosol] | several | - | - | - Closed in the default model.
Transport of 26-Hydroxycholesterol, Extracellular Space, within Lipoproteins | 26-hydroxycholesterol [cytosol] => 26-hydroxycholesterol [extracellular] | several | - | - | 10998465
24 Trihydroxy Cholesterol Transport | cholest-5-ene-3beta,7alpha,24(S)-triol [endoplasmic reticulum] => cholest-5-ene-3beta,7alpha,24(S)-triol [cytosol] | several | 6.2.1.7 | - | - Closed in the default model.
24 Trihydroxy Cholesterol Transport | cholest-5-ene-3beta,7alpha,24(S)-triol [cytosol] => cholest-5-ene-3beta,7alpha,24(S)-triol [extracellular] | several | 6.2.1.7 | - | - Closed in the default model.
25 Trihydroxy Cholesterol Transport | cholest-5-ene-3beta,7alpha,25-triol [endoplasmic reticulum] <=> cholest-5-ene-3beta,7alpha,25-triol [cytosol] | several | 6.2.1.7 | - | -
25 Trihydroxy Cholesterol Transport | cholest-5-ene-3beta,7alpha,25-triol [cytosol] <=> cholest-5-ene-3beta,7alpha,25-triol [extracellular] | several | 6.2.1.7 | - | -
27 Trihydroxy Cholesterol Transport | cholest-5-ene-3beta,7alpha,27-triol [endoplasmic reticulum] <=> cholest-5-ene-3beta,7alpha,27-triol [cytosol] | several | - | - | -
27 Trihydroxy Cholesterol Transport | cholest-5-ene-3beta,7alpha,27-triol [cytosol] => cholest-5-ene-3beta,7alpha,27-triol [extracellular] | several | - | - | - Closed in the default model.
Transport Reaction | arachidonate [lysosome] => arachidonate [endoplasmic reticulum] | several | - | - | 11023036, 12739169, 12856180, 12883891, 1554704, 18021224, 4553030, 793184, 8725559, 8781017
Transport Reaction | palmitate [lysosome] => palmitate [endoplasmic reticulum] | several | - | - | 11023036, 12739169, 12856180, 12883891, 1554704, 18021224, 4553030, 793184, 8725559, 8781017 Closed in the default model.
Solute Carrier Family 27 (Fatty Acid Transporter), Member 5 Tcdb:4.C.1.1.5 Tcdb:4.C.1.1.8 | stearidonic acid [lysosome] => stearidonic acid [endoplasmic reticulum] | several | - | SLC27A5 | 11023036, 12739169, 12856180, 12883891, 1554704, 18021224, 4553030, 793184, 8725559, 8781017
Vesicular Transport | linoleate [lysosome] => linoleate [endoplasmic reticulum] | several | - | - | 11023036, 12739169, 12856180, 12883891, 1554704, 18021224, 4553030, 793184, 8725559, 8781017
Postulated Transport Reaction | choloyl-CoA [endoplasmic reticulum] <=> choloyl-CoA [cytosol] | several | - | - | 10884298, 6469982
MAR01656 | choloyl-CoA [cytosol] <=> choloyl-CoA [peroxisome] | several | - | - | 10884298, 6469982
MAR07758 | choloyl-CoA [cytosol] + H+ [inner mitochondria] => choloyl-CoA [mitochondria] + H+ [mitochondria] | several | - | DBI | -
Postulated Transport Reaction | 25(R)DHCA-CoA [endoplasmic reticulum] + ATP [endoplasmic reticulum] + H2O [endoplasmic reticulum] => 25(R)DHCA-CoA [peroxisome] + ADP [endoplasmic reticulum] + H+ [endoplasmic reticulum] + Pi [endoplasmic reticulum] | several | - | - | 12543708, 17034878
Vesicular Transport | ATP [peroxisome] + H2O [peroxisome] + taurocholate [peroxisome] => ADP [peroxisome] + H+ [peroxisome] + Pi [peroxisome] + taurocholate [extracellular] | several | - | - | 12663868, 14716480, 15209530, 15297262, 1599411, 17416343, 9068608
Vesicular Transport | ATP [peroxisome] + H2O [peroxisome] + taurochenodeoxycholate [peroxisome] => ADP [peroxisome] + H+ [peroxisome] + Pi [peroxisome] + taurochenodeoxycholate [extracellular] | several | - | - | 15297262, 17416343
Vesicular Transport | gamma-linolenate [lysosome] => gamma-linolenate [endoplasmic reticulum] | several | 3.1.1.13 | - | 11023036, 12739169, 12856180, 12883891, 1554704, 18021224, 4553030, 793184, 8725559, 8781017 Closed in the default model.
Vesicular Transport | oleate [lysosome] => oleate [endoplasmic reticulum] | several | 3.1.1.13 | - | 11023036, 12739169, 12856180, 12883891, 1554704, 18021224, 4553030, 793184, 8725559, 8781017 Closed in the default model.
Vesicular Transport | palmitolate [lysosome] => palmitolate [endoplasmic reticulum] | several | 3.1.1.13 | - | 11023036, 12739169, 12856180, 12883891, 1554704, 18021224, 4553030, 793184, 8725559, 8781017
Vesicular Transport | linolenate [lysosome] => linolenate [endoplasmic reticulum] | several | - | - | 11023036, 12739169, 12856180, 12883891, 1554704, 18021224, 4553030, 793184, 8725559, 8781017
Vesicular Transport | dihomo-gamma-linolenate [lysosome] => dihomo-gamma-linolenate [endoplasmic reticulum] | several | - | - | 11023036, 12739169, 12856180, 12883891, 1554704, 18021224, 4553030, 793184, 8725559, 8781017
Free Diffusion | formaldehyde [extracellular] <=> formaldehyde [cytosol] | several | 4.2.1.1 | - | 10938543, 11493685, 12713833, 12747791, 14640555, 17259996, 17504134, 17826101, 7011879, 7672338
MAR08532 | formaldehyde [cytosol] <=> formaldehyde [mitochondria] | several | - | - | -
MAR03867 | formaldehyde [cytosol] => formaldehyde [peroxisome] | several | - | - | - Closed in the default model.
MAR08531 | formaldehyde [cytosol] => formaldehyde [lysosome] | several | - | - | - Closed in the default model.
Facilitated Diffusion | Pi [cytosol] => Pi [extracellular] | several | 4.2.1.1 | - | 10938543, 11493685, 12713833, 12747791, 14640555, 17259996, 17504134, 17826101, 7011879, 7672338 Closed in the default model.
Postulated Transport Reaction | palmitoleoyl-CoA [cytosol] => palmitoleoyl-CoA [mitochondria] | several | 2.3.1.86 | - | - Closed in the default model.
Utilized Transport | gamma-linolenoyl-CoA [cytosol] <=> gamma-linolenoyl-CoA [endoplasmic reticulum] | several | - | - | 10049700, 10574970, 11389679, 11557028, 11564694, 12824232, 12930836, 14574404, 16288981, 911815
Utilized Transport | dihomo-gamma-linolenoyl-CoA [cytosol] <=> dihomo-gamma-linolenoyl-CoA [endoplasmic reticulum] | several | - | - | 10049700, 10574970, 11389679, 11557028, 11564694, 12824232, 12930836, 14574404, 16288981, 911815
Phosphate Transport In/Out via Na+ Symporter | 1.5 Na+ [extracellular] + Pi [extracellular] <=> 1.5 Na+ [cytosol] + Pi [cytosol] | several | - | SLC20A1 or SLC20A2 | 12759754
Transport of Acetylcarnitine from Peroxisomes to Cytosol | O-acetylcarnitine [peroxisome] <=> O-acetylcarnitine [cytosol] | several | - | SLC25A20 | 11257506
O-Acetylcarnintine Transport into Mitochondria via Diffusion | O-acetylcarnitine [cytosol] <=> O-acetylcarnitine [mitochondria] | several | 3.1.3.2 | SLC25A20 | 14598172, 977593
Transport of O-Acetylcarnitine | Na+ [cytosol] + O-acetylcarnitine [cytosol] <=> Na+ [extracellular] + O-acetylcarnitine [extracellular] | several | - | SLC22A5 | -
Transport of Acetyl Carnitine | O-acetylcarnitine [extracellular] => O-acetylcarnitine [cytosol] | several | - | - | - Closed in the default model.
Transport of Dimethylnonanoylcarnitine from Peroxisomes to Cytosol | 4,8-dimethylnonanoylcarnitine [peroxisome] <=> 4,8-dimethylnonanoylcarnitine [cytosol] | several | - | SLC25A20 | -
Transport of Docosapentenoylcoa into Peroxisomes. | (4Z,7Z,10Z,13Z,16Z)-docosapentaenoyl-CoA [cytosol] + ATP [cytosol] + H2O [cytosol] => (4Z,7Z,10Z,13Z,16Z)-docosapentaenoyl-CoA [peroxisome] + ADP [cytosol] + H+ [cytosol] + Pi [cytosol] | several | - | ABCD1 and ABCD2 | 18854420
Transport of 13-Docosenoylcoa into Peroxisomes | ATP [cytosol] + H2O [cytosol] + 13-Docosenoyl Coenzyme A [cytosol] => ADP [cytosol] + H+ [cytosol] + Pi [cytosol] + 13-Docosenoyl Coenzyme A [peroxisome] | several | - | ABCD1 and ABCD2 | 18854420
Transport of Behenoylcoa into Peroxisomes | ATP [cytosol] + docosanoyl-CoA [cytosol] + H2O [cytosol] => ADP [cytosol] + docosanoyl-CoA [peroxisome] + H+ [cytosol] + Pi [cytosol] | several | - | ABCD1 and ABCD2 | 18854420
Transport of Nervonylcoa into Peroxisomes | (15Z)-tetracosenoyl-CoA [cytosol] + ATP [cytosol] + H2O [cytosol] => (15Z)-tetracosenoyl-CoA [peroxisome] + ADP [cytosol] + H+ [cytosol] + Pi [cytosol] | several | - | ABCD1 and ABCD2 | 18854420
Transport of Phytanoylcoa from Cytosol to Peroxisomes. | ATP [cytosol] + H2O [cytosol] + phytanoyl-CoA [cytosol] => ADP [cytosol] + H+ [cytosol] + phytanoyl-CoA [peroxisome] + Pi [cytosol] | several | - | ABCD3 | 11356164
Transport of Stearidonylcoa into Peroxisomes. | (6Z,9Z,12Z,15Z)-octadecatetraenoyl-CoA [cytosol] + ATP [cytosol] + H2O [cytosol] => ADP [cytosol] + H+ [cytosol] + Pi [cytosol] + (6Z,9Z,12Z,15Z)-octadecatetraenoyl-CoA [peroxisome] | several | - | ABCD1 | -
Transport of Alanylalanine by the Apical Pept1 Amino Acid Transporters | H+ [extracellular] + D-alanyl-D-alanine [extracellular] => H+ [cytosol] + D-alanyl-D-alanine [cytosol] | several | - | SLC15A1 | 7858848, 14965252, 14977407, 10330047 Closed in the default model.
Transport of L-Carnosine by the Apical Pept1 Amino Acid Transporters | H+ [extracellular] + carnosine [extracellular] => carnosine [cytosol] + H+ [cytosol] | several | - | SLC15A1 | 7858848, 14965252, 14977407, 10330047 Closed in the default model.
Transport of Carnosine | carnosine [extracellular] <=> carnosine [cytosol] | several | - | - | -
Transport of Glycyl-Glycine by the Apical Pept1 Amino Acid Transporters | Glycyl-Glycine [extracellular] => Glycyl-Glycine [cytosol] | several | - | SLC15A1 | 7858848, 14965252, 14977407, 10330047 Closed in the default model.
Hydrolysis of Glycylycine for Uptake | H2O + Glycyl-Glycine => 2 glycine | cytosol | - | CNDP2 or CNDP1 | 6993048, 4652039, 4919261, 20178671, 12473676 Closed in the default model.
Transport of Glycylphenylalanine by the Apical Pept1 Amino Acid Transporters | H+ [extracellular] + Glycyl-Phenylalanine [extracellular] => H+ [cytosol] + Glycyl-Phenylalanine [cytosol] | several | - | SLC15A1 | 7858848, 14965252, 14977407, 10330047 Closed in the default model.
Transport of Glycylsarcosine by the Apical Pept1 Amino Acid Transporters | H+ [extracellular] + Glycylsarcosine [extracellular] => H+ [cytosol] + Glycylsarcosine [cytosol] | several | - | SLC15A1 | 7858848, 14965252, 14977407, 10330047
Transport of L-Histidine by Hpt3 Or Hpt4 Peptide Transporters | H+ [lysosome] + histidine [lysosome] => H+ [cytosol] + histidine [cytosol] | several | - | SLC15A3 or SLC15A4 | 16289537, 12905028, 17681807
Transport of Leucylglycine by the Apical Pept1 Amino Acid Transporters | H+ [extracellular] + Leucyl-Glycine [extracellular] => H+ [cytosol] + Leucyl-Glycine [cytosol] | several | - | SLC15A1 | 7858848, 14965252, 14977407, 10330047 Closed in the default model.
Hydrolysis of Leucylglycine | H2O + Leucyl-Glycine => glycine + leucine | cytosol | - | - | - Closed in the default model.
Efflux of Alpha-Tocopherol into the Lyphatics in Chylomicrons | alpha-tocopherol [cytosol] + ATP [cytosol] + H2O [cytosol] => ADP [cytosol] + alpha-tocopherol [extracellular] + H+ [cytosol] + Pi [cytosol] | several | - | ABCA1 | 15213020, 17320165
Transport of 3Aib_D into Mitochondria | D-3-amino-isobutanoate [cytosol] <=> D-3-amino-isobutanoate [mitochondria] | several | - | - | -
Diffusion of S-Adenosyl-L-Homocysteine | SAH [mitochondria] <=> SAH [cytosol] | several | - | - | 8283303
Transport of Q10 | ubiquinone [extracellular] <=> ubiquinone [cytosol] | several | - | - | -
Transport of dATP into Mitochondria | dATP [cytosol] => dATP [mitochondria] | several | - | - | 16816105, 17403938 Closed in the default model.
Transport of dCTP into Mitochondria | dCTP [cytosol] => dCTP [mitochondria] | several | - | - | 16816105, 17403938 Closed in the default model.
Transport of dGTP into Mitochondria | dGTP [cytosol] => dGTP [mitochondria] | several | - | - | 16816105, 17403938 Closed in the default model.
Transport of Dihydroxyacetone Phosphate into Cytosol | DHAP [mitochondria] => DHAP [cytosol] | several | - | - | -
MAR04393 | DHAP [cytosol] <=> DHAP [peroxisome] | several | - | - | 17045662
Transport of dTTP into Mitochondria | dTTP [cytosol] => dTTP [mitochondria] | several | - | - | 16816105, 17403938 Closed in the default model.
Acid Phosphatase (FMN), Extracellular | H2O + FMN => Pi + riboflavin | extracellular | - | ACP1 or ALPI | - Closed in the default model.
MAR06505 | riboflavin [cytosol] <=> riboflavin [extracellular] | several | - | - | -
MAR08730 | ATP [cytosol] + H2O [cytosol] + riboflavin [extracellular] => ADP [cytosol] + H+ [cytosol] + Pi [cytosol] + riboflavin [cytosol] | several | - | SLC52A3 | - Closed in the default model.
Secretion of Riboflavin | ATP [cytosol] + H2O [cytosol] + riboflavin [cytosol] => ADP [cytosol] + H+ [cytosol] + Pi [cytosol] + riboflavin [extracellular] | several | - | SLC52A1 or SLC52A2 | 21854757, 20463145
K Transport | H+ [cytosol] + K+ [extracellular] => H+ [extracellular] + K+ [cytosol] | several | - | - | - Closed in the default model.
Transport Reaction for Malate | malate [peroxisome] => malate [cytosol] | several | - | - | 17173541 Closed in the default model.
Transport of NAD into Mitochondria | NAD+ [cytosol] <=> NAD+ [mitochondria] | several | - | - | -
(R)-Pantetheine Amidohydrolase | H2O + pantetheine => pantothenate + cysteamine | extracellular | - | - | - Closed in the default model.
Cysteamine:Oxygen Oxidoreductase, Extracellular | O2 + cysteamine => H+ + hypotaurine | extracellular | - | - | - Closed in the default model.
MAR04721 | Na+ [extracellular] + pantothenate [extracellular] => Na+ [cytosol] + pantothenate [cytosol] | several | - | SLC5A6 | 10334869, 12603856, 17024033, 9516450
Release of Pantothenate | pantothenate [cytosol] => pantothenate [extracellular] | several | - | - | 21749321 Closed in the default model.
MAR08930 | ATP [cytosol] + H2O [cytosol] + 2 Na+ [extracellular] + pantothenate [extracellular] => ADP [cytosol] + H+ [cytosol] + 2 Na+ [cytosol] + pantothenate [cytosol] + Pi [cytosol] | several | - | SLC5A6 | -
Transport of (R)-Pantothenate | pantothenate [extracellular] <=> pantothenate [cytosol] | several | - | - | -
MAR09607 | 2 Na+ [extracellular] + pantothenate [extracellular] => 2 Na+ [cytosol] + pantothenate [cytosol] | several | - | SLC5A6 | -
Pantothenate Sodium Symporter Ii | ATP [cytosol] + H2O [cytosol] + Na+ [extracellular] + pantothenate [extracellular] => ADP [cytosol] + H+ [cytosol] + Na+ [cytosol] + pantothenate [cytosol] + Pi [cytosol] | several | - | SLC5A6 | 10329687, 10334869, 12646417, 15561972, 9516450
Diphopshate Transporter, Mitochondrial | PPi [cytosol] => PPi [mitochondria] | several | - | - | - Closed in the default model.
Phosphopantetheine Adenylyltransferase, Extracellular | ATP + H+ + phosphopantetheine => PPi + dephospho-CoA | extracellular | - | - | - Closed in the default model.
Transport of Ubiquinol into Lymph | ubiquinol [cytosol] <=> ubiquinol [extracellular] | several | - | - | 17482886
Secretion of Sulfocysteine into Extracellular Space | S-Sulfo-L-Cysteine [cytosol] => S-Sulfo-L-Cysteine [extracellular] | several | - | - | 2621485 Closed in the default model.
Transport of Ubiquinol into Cytosol | ubiquinol [mitochondria] <=> ubiquinol [cytosol] | several | - | - | -
Transport of Ubiquinone into Mitochondria | ubiquinone [cytosol] => ubiquinone [mitochondria] | several | - | - | - Closed in the default model.
Transport of 3- (4-Hydroxyphenyl)Pyruvate | 4-hydroxyphenylpyruvate [extracellular] <=> 4-hydroxyphenylpyruvate [cytosol] | several | - | - | -
MAR06781 | 4-hydroxyphenylpyruvate [cytosol] + H+ [cytosol] => 4-hydroxyphenylpyruvate [mitochondria] + H+ [mitochondria] | several | - | - | - Closed in the default model.
Transport of 3-Methyl-2-Oxobutanoate | 3-methyl-2-oxobutyrate [extracellular] <=> 3-methyl-2-oxobutyrate [cytosol] | several | - | - | -
MAR03746 | 3-methyl-2-oxobutyrate [cytosol] <=> 3-methyl-2-oxobutyrate [mitochondria] | several | - | - | -
3-Methyl-2-Oxobutanoate Mitochondrial Transport via Proton Symport | 3-methyl-2-oxobutyrate [cytosol] + H+ [cytosol] => 3-methyl-2-oxobutyrate [mitochondria] + H+ [mitochondria] | several | - | - | 8428987 Closed in the default model.
Transport of 3-Methyl-2-Oxopentanoate | 2-oxo-3-methylvalerate [extracellular] <=> 2-oxo-3-methylvalerate [cytosol] | several | - | - | -
MAR08093 | 2-oxo-3-methylvalerate [cytosol] + H+ [cytosol] => 2-oxo-3-methylvalerate [mitochondria] + H+ [mitochondria] | several | - | - | -
Transport of 4-Methyl-2-Oxopentanoate | 4-methyl-2-oxopentanoate [extracellular] <=> 4-methyl-2-oxopentanoate [cytosol] | several | - | - | -
MAR08099 | 4-methyl-2-oxopentanoate [cytosol] + H+ [cytosol] => 4-methyl-2-oxopentanoate [mitochondria] + H+ [mitochondria] | several | - | - | -
Transport of 5-S-Methyl-5-Thioadenosine | 5-methylthioadenosine [extracellular] <=> 5-methylthioadenosine [cytosol] | several | - | - | -
Transport of 5-Oxoprolinate | 2 Na+ [extracellular] + 5-oxoproline [extracellular] <=> 5-oxoproline [cytosol] + 2 Na+ [cytosol] | several | - | - | -
Transport of S-Adenosyl-L-Homocysteine | SAH [extracellular] <=> SAH [cytosol] | several | - | - | -
Transport of 5-Amino-1- (5-Phospho-D-Ribosyl)Imidazole-4-Carboxamide | AICAR [extracellular] => AICAR [cytosol] | several | 1.1.1.44 | - | - Closed in the default model.
Transport of Anthranilate | anthranilate [extracellular] <=> anthranilate [cytosol] | several | - | - | -
Transport of N-Carbamoyl-L-Aspartate | N-carbamoyl-L-aspartate [extracellular] => N-carbamoyl-L-aspartate [cytosol] | several | - | - | - Closed in the default model.
Transport of Glyceraldehyde | Na+ [extracellular] + glyceraldehyde [extracellular] <=> glyceraldehyde [cytosol] + Na+ [cytosol] | several | - | - | -
Transport of 3-Ureidopropionate | H+ [extracellular] + 3-ureidopropionate [extracellular] => 3-ureidopropionate [cytosol] + H+ [cytosol] | several | - | - | - Closed in the default model.
Transport of 3-Ureidopropionate | 3-ureidopropionate [extracellular] => 3-ureidopropionate [cytosol] | several | - | - | - Closed in the default model.
Transport of 3-Hydroxyanthranilate | 3-hydroxyanthranilate [extracellular] <=> 3-hydroxyanthranilate [cytosol] | several | - | - | -
Transport of 2-Phospho-D-Glycerate | 2-phospho-D-glycerate [extracellular] <=> 2-phospho-D-glycerate [cytosol] | several | - | - | -
Transport of Choline Phosphate | phosphocholine [extracellular] <=> phosphocholine [cytosol] | several | - | - | -
MAR08244 | phosphocholine [cytosol] <=> phosphocholine [lysosome] | several | - | - | -
MAR08243 | phosphocholine [cytosol] <=> phosphocholine [Golgi apparatus] | several | - | - | -
Choline Phosphate Intracellular Transport | phosphocholine [cytosol] <=> phosphocholine [nucleus] | several | - | - | -
Transport of Cystine | L-cystathionine [extracellular] <=> L-cystathionine [cytosol] | several | - | - | -
Transport of dCMP | dCMP [extracellular] => dCMP [cytosol] | several | - | - | - Closed in the default model.
DCMPtm | dCMP [mitochondria] <=> dCMP [cytosol] | several | - | - | -
Transport of Dihydroxyacetone Phosphate | DHAP [extracellular] => DHAP [cytosol] | several | - | - | - Closed in the default model.
Transport of Dimethylglycine | dimethylglycine [extracellular] <=> dimethylglycine [cytosol] | several | - | - | -
MAR08438 | dimethylglycine [cytosol] <=> dimethylglycine [mitochondria] | several | - | - | -
Transport of Fumarate | fumarate [extracellular] <=> fumarate [cytosol] | several | - | - | -
MAR03971 | fumarate [cytosol] + Pi [mitochondria] => fumarate [mitochondria] + Pi [cytosol] | several | - | SLC25A10 | -
Transport of Glycerophosphocholine | sn-glycerol-3-PC [extracellular] <=> sn-glycerol-3-PC [cytosol] | several | - | - | -
Transport of D-Glucuronate | glucuronate [extracellular] <=> glucuronate [cytosol] | several | - | - | -
MAR08887 | glucuronate [cytosol] + H+ [cytosol] <=> glucuronate [lysosome] + H+ [lysosome] | several | - | SLC17A5 | -
MAR08886 | glucuronate [cytosol] => glucuronate [endoplasmic reticulum] | several | - | - | - Closed in the default model.
Transport of Xanthine | xanthine [extracellular] <=> xanthine [cytosol] | several | - | - | -
MAR04647 | xanthine [cytosol] => xanthine [peroxisome] | several | - | - | - Closed in the default model.
Transport of XMP | xanthosine-5-phosphate [extracellular] => xanthosine-5-phosphate [cytosol] | several | - | - | - Closed in the default model.
Transport of Xanthosine | xanthosine [extracellular] <=> xanthosine [cytosol] | several | - | - | -
Transport of 3-Phospho-D-Glycerate | 3-phospho-D-glycerate [extracellular] <=> 3-phospho-D-glycerate [cytosol] | several | - | - | -
MAR04367 | 3-phospho-D-glycerate [cytosol] <=> 3-phospho-D-glycerate [mitochondria] | several | - | - | 4358819
Transport of UDP-Glucuronate | UDP-glucuronate [extracellular] => UDP-glucuronate [cytosol] | several | - | - | - Closed in the default model.
MAR07568 | UDP-glucuronate [cytosol] + UDP-N-acetylglucosamine [cytosol] => 2 H+ [cytosol] + hyaluronan biosynthesis, precursor 1 [extracellular] + 2 UDP [cytosol] | several | 2.4.1.212 | HAS3 or HAS1 or HAS2 | - Closed in the default model.
MAR07569 | hyaluronan biosynthesis, precursor 1 [extracellular] + UDP-glucuronate [cytosol] + UDP-N-acetylglucosamine [cytosol] => 2 H+ [cytosol] + hyaluronate [extracellular] + 2 UDP [cytosol] | several | 2.4.1.212 | HAS3 or HAS1 or HAS2 | - Closed in the default model.
MAR07570 | hyaluronate [extracellular] => hyaluronate [lysosome] | several | - | - | -
MAR04123 | UDP-glucuronate [cytosol] => UDP-glucuronate [endoplasmic reticulum] | several | - | - | 16611737, 18307097 Closed in the default model.
Transport of IMP | IMP [extracellular] <=> IMP [cytosol] | several | - | - | -
Transport of Glycerophosphoric Acid | sn-glycerol-3-phosphate [extracellular] <=> sn-glycerol-3-phosphate [cytosol] | several | - | - | -
MAR06389 | Pi [mitochondria] + sn-glycerol-3-phosphate [cytosol] => Pi [cytosol] + sn-glycerol-3-phosphate [mitochondria] | several | - | SLC37A1 | 12811562
MAR08891 | sn-glycerol-3-phosphate [cytosol] => sn-glycerol-3-phosphate [mitochondria] | several | - | - | - Closed in the default model.
MAR05414 | sn-glycerol-3-phosphate [cytosol] <=> sn-glycerol-3-phosphate [peroxisome] | several | - | - | 17045662
Formation of Glycerol-3-Phosphate | Glycerol 2-Phosphate <=> sn-glycerol-3-phosphate | cytosol | 3.1.1.4 | - | 182119, 3829393
Transport of Nicotinate D-Ribonucleotide | nicotinate ribonucleotide [extracellular] => nicotinate ribonucleotide [cytosol] | several | - | - | - Closed in the default model.

Subsystem: Transport reactions